One subsystem of 1977873.0 (lanl/friendlyNets), a genome-scale metabolic model of Acinetobacter sp. ANC 3813: 8 reactions and 12 genes.
The model file names no subsystems; reactions are grouped by the subsystem or pathway that their identifiers have in BiGG, VMH, KEGG or MetaCyc, so a group may be only a fragment of its pathway.

- 2,4-Dihydroxyhept-2-enedioate -> Pyruvate + 4-Oxobutanoate in the cytosol. rxn01203 (EC 4.1.2.-), encoded by WP_086211907.1 or WP_086212179.1.
- Homoprotocatechuate + O2 -> 5-Carboxymethyl-2-hydroxymuconic semialdehyde + H+ in the cytosol. 3,4-Dihydroxyphenylacetate:oxygen 2,3-oxidoreductase (decyclizing) (EC 1.13.11.15), encoded by WP_005010821.1.
- H2O + NAD + 5-Carboxymethyl-2-hydroxymuconic semialdehyde -> NADH + 2 H+ + 5-Carboxymethyl-2-hydroxymuconate in the cytosol. 5-carboxymethyl-2-hydroxymuconic-semialdehyde:NAD+ oxidoreductase (EC 1.1.1.312, 1.2.1.45, 1.2.1.60), encoded by WP_086212182.1.
- 5-Carboxymethyl-2-hydroxymuconate <-> 5-Carboxy-2-oxohept-3-enedioate in the cytosol. 5-Carboxymethyl-2-hydroxymuconate delta2,delta4-2-oxo,delta3-isomerase (EC 5.3.3.10), encoded by WP_086212181.1.
- H+ + 5-Carboxy-2-oxohept-3-enedioate -> CO2 + 2-Hydroxyhepta-2,4-dienedioate in the cytosol. 5-Oxopent-3-ene-1,2,5-tricarboxylate carboxy-lyase (EC 4.1.1.68), encoded by WP_086212184.1 or WP_086212183.1.
- 2-Hydroxyhepta-2,4-dienedioate -> 2-Oxohept-3-enedioate in the cytosol. rxn02885 (EC 5.3.2.M1, 5.3.3.-), encoded by WP_086212183.1.
- Acetoacetate + H+ + Fumarate <-> Fumarylacetoacetate + H2O in the cytosol. 4-fumarylacetoacetate fumarylhydrolase (EC 3.7.1.2), encoded by WP_086211302.1 or WP_086211460.1 or WP_086213030.1 or WP_086211733.1.
- 2,4-Dihydroxyhept-2-enedioate -> H2O + 2-Oxohept-3-enedioate in the cytosol. rxn02883 (EC 4.2.1.-), encoded by WP_086212180.1.

Genes: WP_086212183.1, WP_086211907.1, WP_086212179.1, WP_086212181.1, WP_005010821.1, WP_086212182.1, WP_086211302.1, WP_086211460.1, WP_086213030.1, WP_086211733.1, WP_086212180.1, WP_086212184.1

Subsystem: Tyrosine metabolism